beta-Alanine metabolism in an organism or community that the file does not name
Subsystem of Pseudomonas_E_sp__S8_bc07__testmultiplegenomes_RAST_fbamodel_SEED_model (TheMEMOLab/SalmonMicrobialGenomeAtlas_SMGA), a genome-scale metabolic model of an organism or community that the file does not name. It holds 4 reactions and 17 genes.
The model file names no subsystems; reactions are grouped by the subsystem or pathway that their identifiers have in BiGG, VMH, KEGG or MetaCyc, so a group may be only a fragment of its pathway.

1. 3 Oxopropanoate NAD plus oxidoreductase decarboxylating CoA acetylating (rxn00501_c0), EC 1.2.1.18, 1.2.1.27
   NAD + CoA + 3-Oxopropanoate ⇌ NADH + CO2 + Acetyl-CoA  (cytosol_0)
   Genes: Pseudomonas_E_sp._S8_bc07__testmultiplegenomes.RAST.CDS.3648 or Pseudomonas_E_sp._S8_bc07__testmultiplegenomes.RAST.CDS.3649

2. L-Alanine:3-oxopropanoate aminotransferase (rxn00656_c0), EC 2.6.1.18
   L-Alanine + 3-Oxopropanoate ⇌ Pyruvate + beta-Alanine  (cytosol_0)
   Genes: Pseudomonas_E_sp._S8_bc07__testmultiplegenomes.RAST.CDS.4874 or Pseudomonas_E_sp._S8_bc07__testmultiplegenomes.RAST.CDS.3674 or Pseudomonas_E_sp._S8_bc07__testmultiplegenomes.RAST.CDS.998 or Pseudomonas_E_sp._S8_bc07__testmultiplegenomes.RAST.CDS.999 or Pseudomonas_E_sp._S8_bc07__testmultiplegenomes.RAST.CDS.4873

3. 3 aminopropanal NAD plus oxidoreductase (rxn00653_c0), EC 1.2.1.-, 1.2.1.19, 1.2.1.3
   NADH + 2 H+ + beta-Alanine ⇌ H2O + NAD + 3-Aminopropanal  (cytosol_0)
   Genes: Pseudomonas_E_sp._S8_bc07__testmultiplegenomes.RAST.CDS.630 or Pseudomonas_E_sp._S8_bc07__testmultiplegenomes.RAST.CDS.2555 or Pseudomonas_E_sp._S8_bc07__testmultiplegenomes.RAST.CDS.1711 or Pseudomonas_E_sp._S8_bc07__testmultiplegenomes.RAST.CDS.5343 or Pseudomonas_E_sp._S8_bc07__testmultiplegenomes.RAST.CDS.2214 or Pseudomonas_E_sp._S8_bc07__testmultiplegenomes.RAST.CDS.4935 or Pseudomonas_E_sp._S8_bc07__testmultiplegenomes.RAST.CDS.1710 or Pseudomonas_E_sp._S8_bc07__testmultiplegenomes.RAST.CDS.5406 or Pseudomonas_E_sp._S8_bc07__testmultiplegenomes.RAST.CDS.4731

4. Pantoate beta alanine ligase AMP forming (rxn01791_c0), EC 6.3.2.1
   ATP + beta-Alanine + Pantoate → PPi + AMP + 2 H+ + PAN  (cytosol_0)
   Genes: Pseudomonas_E_sp._S8_bc07__testmultiplegenomes.RAST.CDS.5545